AGORA 1.03 Staphylococcus haemolyticus JCSC1435: Methionine and cysteine metabolism
Organism: Staphylococcus haemolyticus JCSC1435
24 reactions and 23 genes.

1. Methyltransferase
   5 Methyltetrahydropteroyltri L glutamate + S-Adenosyl-L-homocysteine + H+ <=> S-Adenosyl-L-methionine + Tetrahydropteroyltri L glutamate  (cytosol)
   Genes: g.652.peg.1887

2. S-adenosylhomocysteine nucleosidase reversible, EC 3.2.2.9
   S-Adenosyl-L-homocysteine + H2O <=> Adenine + S-Ribosyl-L-homocysteine  (cytosol)
   Genes: g.652.peg.675 and g.652.peg.675

3. S-ribosylhomocysteine cleavage enzyme, EC 4.4.1.21
   S-Ribosyl-L-homocysteine => 4,5-dihydroxy-2,3-pentanedione + L-homocysteine  (cytosol)
   Genes: g.652.peg.2636

4. O-Acetyl-L-homoserine acetate-lyase
   O-Acetyl-L-homoserine + Reduced thioredoxin + thiosulfate(2-) <=> acetate + H+ + L-homocysteine + Sulfite + Oxidized thioredoxin  (cytosol)
   Genes: 279808.3.peg.683

5. cysteine synthase (Thiosulfate)
   O-Acetyl-L-serine + Reduced thioredoxin + thiosulfate(2-) <=> acetate + L-cysteine + H+ + Sulfite + Oxidized thioredoxin  (cytosol)
   Genes: 279808.3.peg.2535

6. Cysteine Desulfhydrase, EC 4.4.1.1, 4.4.1.28, 4.4.1.8
   L-cysteine + H2O => Hydrogen sulfide + Ammonium + pyruvate  (cytosol)
   Genes: g.652.peg.1586 or g.652.peg.1278

7. O-acetylhomoserine (thiol)-lyase, EC 2.5.1.49
   O-Acetyl-L-homoserine + Hydrogen sulfide => acetate + H+ + L-homocysteine  (cytosol)
   Genes: 279808.3.peg.683

8. Cystathionine Beta-Synthase, EC 4.2.1.22
   L-homocysteine + L-serine => L-cystathionine + H2O  (cytosol)
   Genes: 279808.3.peg.971

9. Cystathionine G-Lyase, EC 4.4.1.1
   L-cystathionine + H2O => 2-Oxobutanoate + L-cysteine + Ammonium  (cytosol)
   Genes: g.652.peg.1586

10. O-succinylhomoserine lyase (elimination), reversible, EC 2.5.1.48, 4.2.99.9, 4.3.1
   H2O + O-Succinyl-L-homoserine <=> 2-Oxobutanoate + H+ + Ammonium + Succinate  (cytosol)
   Genes: g.652.peg.1416

11. O-succinylhomoserine lyase reversible
   L-cysteine + O-Succinyl-L-homoserine <=> L-cystathionine + H+ + Succinate  (cytosol)
   Genes: 279808.3.peg.1392

12. cystathionine b-lyase, EC 4.4.1.8
   L-cystathionine + H2O => L-homocysteine + Ammonium + pyruvate  (cytosol)
   Genes: 279808.3.peg.1393

13. 5 methyltetrahydropteroyltriglutamate homocysteine S methyltransferase
   5 Methyltetrahydropteroyltri L glutamate + L-homocysteine => L-methionine + Tetrahydropteroyltri L glutamate  (cytosol)
   Genes: 279808.3.peg.1395 or 279808.3.peg.1457

14. Methionine Adenosyltransferase, EC 2.5.1.6
   ATP + H2O + L-methionine => S-Adenosyl-L-methionine + phosphate + Diphosphate  (cytosol)
   Genes: g.652.peg.526

15. O-Acetyl-L-homoserine succinate-lyase (adding cysteine), EC 2.5.1.48
   O-Acetyl-L-homoserine + L-cysteine => acetate + L-cystathionine + H+  (cytosol)
   Genes: 279808.3.peg.1392

16. cysteine synthase, EC 2.5.1.47, 2.5.1.65
   O-Acetyl-L-serine + Hydrogen sulfide => acetate + L-cysteine + H+  (cytosol)
   Genes: 279808.3.peg.2535

17. O-succinylhomoserine lyase (H2S), irreversible, EC 2.5.1.-, 2.5.1.48
   Hydrogen sulfide + O-Succinyl-L-homoserine => H+ + L-homocysteine + Succinate  (cytosol)
   Genes: 279808.3.peg.1392

18. sulfite reductase (NADPH2), EC 1.8.1.2
   3 H2O + Hydrogen sulfide + 3 NADP+ <=> 5 H+ + 3 NADPH + Sulfite  (cytosol)
   Genes: g.652.peg.1758 and g.652.peg.1983

19. homoserine O-trans-acetylase, EC 2.3.1.31
   Acetyl-CoA + L-homoserine <=> O-Acetyl-L-homoserine + CoA  (cytosol)
   Genes: 279808.3.peg.24

20. 3-Mercaptolactate:NAD+ Oxidoreductase
   3-Mercaptolactate + NAD+ <=> H+ + 3-mercaptopyruvate + NADH  (cytosol)
   Genes: g.652.peg.2512

21. 3-Mercaptopyruvate Sulfurtransferase, EC 2.8.1.2
   hydrogen cyanide + 3-mercaptopyruvate => H+ + pyruvate + thiocyanate  (cytosol)
   Genes: g.652.peg.1788

22. RE3009C
   Phosphoadenosine phosphosulfate + Reduced thioredoxin => 2 H+ + adenosine 3,5-bismonophosphate(4-) + Sulfite + Oxidized thioredoxin  (cytosol)
   Genes: g.652.peg.1556 and g.652.peg.1556

23. Serine acetyltransferase (EC 2.3.1.30)
   Acetyl-CoA + L-serine => O-Acetyl-L-serine + CoA  (cytosol)
   Genes: 279808.3.peg.2425

24. L-Serine Ammonia-Lyase Ec:4.3.1.17
   L-serine => Ammonium + pyruvate  (cytosol)
   Genes: g.652.peg.2411 and g.652.peg.2563